Plant polysaccharide degradation in Streptococcus agalactiae STIR CD 21
Subsystem of AGORA2 Streptococcus agalactiae STIR CD 21, a genome-scale metabolic model of Streptococcus agalactiae STIR CD 21, version 2.01. It holds 5 reactions and 4 genes.

1. UDP-apiose:apigenin 7-O-beta-D-glucoside 2-O-beta-D-apiofuranosyltransferase (ABGAFT)
   Apigenin 7-O-beta-D-glucoside + UDP-apiose <-> Apigenin 7-O-[beta-D-apiosyl-(1->2)-beta-D-glucoside] + H+ + UDP  (cytosol)
   Genes: SAG0125_RS118010

2. Digalacturonate hydrolase (DGNTH)
   Digalacturonate + H2O <-> 2 D-Galacturonate  (cytosol)
   Genes: SAG0125_RS115560

3. a-galactosidase (melibiose) (GALS3), EC 3.2.1.22
   H2O + Melibiose -> D-Galactose + D-glucose  (cytosol)
   Genes: WP_001122132.1 or SAG0125_RS117615

4. a-galactosidase (stachyose) (STYSGH), EC 3.2.1.22
   H2O + Stachyose <-> D-Galactose + Raffinose  (cytosol)
   Genes: WP_001122132.1 or SAG0125_RS117615

5. Raffinose galactohydrolase (RAFGH), EC 3.2.1.22
   H2O + Raffinose -> D-Galactose + Sucrose  (cytosol)
   Genes: WP_001122132.1 or SAG0125_RS117615

Genes: SAG0125_RS118010, SAG0125_RS115560, WP_001122132.1, SAG0125_RS117615